MetaCyc:Inorganic Nitrogen Assimilation in an organism or community that the file does not name
Subsystem of Model Exported from COBRA Toolbox (emilpaulitz/PCM), a genome-scale metabolic model of an organism or community that the file does not name. It holds 3 reactions and 15 genes.

reaction | equation | compartment | EC | gene rule | PMID
R00021: L-glutamate:ferredoxin oxidoreductase (transaminating) | alpha-Ketoglutarate, 2-Oxoglutarate + Glutamine + 2 H+, proton + 2 Reduced ferredoxin → 2 Glutamate + 2 Oxidized ferredoxin | chloroplast | 1.4.7.1 | lcl_NC_050098.1_prot_XP_020406100.1_4930 or lcl_NC_050102.1_prot_NP_001105693.2_4418 or lcl_NC_050103.1_prot_XP_020398052.1_3556 or lcl_NC_050103.1_prot_XP_035817758.1_3555 or lcl_NC_050103.1_prot_XP_035817759.1_3557 | -
GlnS_h: Gln synthetase | Adenosine 5-triphosphate + Ammonia + Glutamate → Adenosine 5-diphosphate + Orthophosphate + Glutamine + H+, proton | chloroplast | 6.3.1.2 | lcl_NC_050096.1_prot_NP_001105443.2_7188 or lcl_NC_050096.1_prot_NP_001105538.1_1188 or lcl_NC_050096.1_prot_XP_035816951.1_7187 or lcl_NC_050099.1_prot_NP_001105444.2_3312 or lcl_NC_050100.1_prot_NP_001105296.1_5690 or lcl_NC_050104.1_prot_NP_001105297.2_3628 or lcl_NC_050104.1_prot_XP_035818326.1_3630 or lcl_NC_050105.1_prot_NP_001352144.1_3715 or lcl_NC_050105.1_prot_XP_008662330.2_3716 or lcl_NC_050105.1_prot_XP_035819126.1_3717 | -
R00093: L-glutamate:NAD+ oxidoreductase (transaminating) | NADH + alpha-Ketoglutarate, 2-Oxoglutarate + Glutamine + H+, proton → NAD+ + 2 Glutamate | chloroplast | 1.4.1.14 | lcl_NC_050098.1_prot_XP_020406100.1_4930 or lcl_NC_050103.1_prot_XP_020398052.1_3556 or lcl_NC_050103.1_prot_XP_035817758.1_3555 or lcl_NC_050103.1_prot_XP_035817759.1_3557 | -

Genes: lcl_NC_050098.1_prot_XP_020406100.1_4930, lcl_NC_050102.1_prot_NP_001105693.2_4418, lcl_NC_050103.1_prot_XP_020398052.1_3556, lcl_NC_050103.1_prot_XP_035817758.1_3555, lcl_NC_050103.1_prot_XP_035817759.1_3557, lcl_NC_050096.1_prot_NP_001105443.2_7188, lcl_NC_050096.1_prot_NP_001105538.1_1188, lcl_NC_050096.1_prot_XP_035816951.1_7187, lcl_NC_050099.1_prot_NP_001105444.2_3312, lcl_NC_050100.1_prot_NP_001105296.1_5690, lcl_NC_050104.1_prot_NP_001105297.2_3628, lcl_NC_050104.1_prot_XP_035818326.1_3630, lcl_NC_050105.1_prot_NP_001352144.1_3715, lcl_NC_050105.1_prot_XP_008662330.2_3716, lcl_NC_050105.1_prot_XP_035819126.1_3717